Alanine and Aspartate Metabolism in an organism or community that the file does not name
Subsystem of BC02_66 (blhansen/GEM_method_review), a genome-scale metabolic model of an organism or community that the file does not name. It holds 3 reactions and 3 genes.
The model file names no subsystems; reactions are grouped by the subsystem or pathway that their identifiers have in BiGG, VMH, KEGG or MetaCyc, so a group may be only a fragment of its pathway.

1. L-asparaginase (mitochondrial), EC 3.5.1.1, 3.5.1.38, 3.5.5.4
   L-asparagine + H2O -> L-aspartate(1-) + ammonium  (mitochondrion)
   Genes: HGNC:16448

2. aspartate transaminase, EC 2.6.1.1
   2-oxoglutarate(2-) + L-aspartate(1-) <-> L-glutamate(1-) + oxaloacetate(2-)  (mitochondrion)
   Genes: HGNC:4433

3. aspartate transaminase, EC 2.6.1.1
   2-oxoglutarate(2-) + L-aspartate(1-) <-> L-glutamate(1-) + oxaloacetate(2-)  (cytoplasm)
   Genes: HGNC:4432